One subsystem of Vibrio cholerae O1 biovar eltor str. N16961 (ModelSEED/ProjectNotebooks), a genome-scale metabolic model of Vibrio cholerae O1 biovar El Tor str. N16961: 9 reactions and 8 genes.
The model file names no subsystems; reactions are grouped by the subsystem or pathway that their identifiers have in BiGG, VMH, KEGG or MetaCyc, so a group may be only a fragment of its pathway.

- 3 H2O + GTP -> Formate + PPi + H+ + 2,5-Diamino-6-(5'-phosphoribosylamino)-4-pyrimidineone in the cytosol. GTP 7,8-8,9-dihydrolase (pyrophosphate-forming) (EC 3.5.4.25), encoded by peg_2241 or peg_4307.
- H+ + 2,5-Diamino-6-(5'-phosphoribosylamino)-4-pyrimidineone + H2O -> 5-Amino-6--5-phosphoribosylaminouracil + NH3 in the cytosol. 2,5-Diamino-6-hydroxy-4-(5-phosphoribosylamino)-pyrimidine (EC 3.5.4.26), encoded by peg_2243.
- NADP + 5-Amino-6--5-phosphoribitylaminouracil <-> NADPH + 5-Amino-6--5-phosphoribosylaminouracil + H+ in the cytosol. 5-amino-6-(5-phosphoribitylamino)uracil:NADP+ 1'-oxidoreductase (EC 1.1.1.193), encoded by peg_2243.
- 5-Amino-6--5-phosphoribitylaminouracil + H2O -> 4--1-D-Ribitylamino-5-aminouracil + Phosphate + H+ in the cytosol. pyrimidine phosphatase (EC 3.1.3.-, 3.1.3.104), encoded by GAP.
- 4--1-D-Ribitylamino-5-aminouracil + 3-4-dihydroxy-2-butanone4-phosphate <-> Phosphate + 6-7-Dimethyl-8--1-D-ribityllumazine + H+ + 2 H2O in the cytosol. 6,7-Dimethyl-8-(1-D-ribityl)lumazine:6,7-dimethyl-8-(1-D-ribityl) (EC 2.5.1.78), encoded by peg_4163.
- 2 6-7-Dimethyl-8--1-D-ribityllumazine -> 4--1-D-Ribitylamino-5-aminouracil + Riboflavin in the cytosol. 6,7-Dimethyl-8-(1-D-ribityl)lumazine:6,7-dimethyl-8-(1-D-ribityl) (EC 2.5.1.9), encoded by peg_2242.
- Riboflavin + ATP <-> ADP + FMN in the cytosol. ATP:riboflavin 5'-phosphotransferase (EC 2.7.1.26), encoded by peg_671.
- FMN + ATP -> PPi + FAD in the cytosol. ATP:FMN adenylyltransferase (EC 2.7.7.2), encoded by peg_671.
- D-Ribulose5-phosphate -> Formate + 3-4-dihydroxy-2-butanone4-phosphate + H+ in the cytosol. 3,4-Dihydroxy-2-butanone 4-phosphate synthase (EC 4.1.99.12), encoded by peg_2241 or peg_3783 or peg_4307.

Genes: peg_2241, peg_4307, peg_671, GAP, peg_3783, peg_4163, peg_2243, peg_2242

Subsystem: Riboflavin metabolism